iNJ661 (mtefagh/sparseQFCA.jl): Reactions with no subsystem (part 2 of 2)
Organism: Mycobacterium tuberculosis H37Rv
46 reactions and 48 genes.

- 7.95808e-13 ATP C10H12N5O13P3 [cytosol] + 1.68256e-13 Farnesyl diphosphate [cytosol] + 24.97 H+ [cytosol] + 1.34605e-12 Isopentenyl diphosphate [cytosol] + Succinate [cytosol] + 1.67581 Reduced thioredoxin [cytosol] + 23.97 L-Tryptophan [cytosol] + 1.67581 UDP C9H11N2O12P2 [cytosol] + 7.95808e-13 UMP C9H11N2O9P [cytosol] → 7.95808e-13 ADP C10H12N5O10P2 [cytosol] + 1.67581 DUDP C9H11N2O11P2 [cytosol] + 1.67581 H2O [cytosol] + 24.97 H+ [extracellular space] + 1.34605e-12 Diphosphate [cytosol] + 1.67581 Oxidized thioredoxin [cytosol] + 23.97 L-Tryptophan [extracellular space] + 1.68256e-13 Undecaprenyl diphosphate [cytosol]. Succinate exchange, encoded by nrdZ [Rv0570] and nrdF1 [Rv1981c] and dctA [Rv2443] and cmk [Rv1712].
- 5.82254e-11 ATP C10H12N5O13P3 [cytosol] + 2.2011e-16 Farnesyl diphosphate [cytosol] + 4.47143e-16 H+ [cytosol] + 1.73004 Indole [cytosol] + 1.76088e-15 Isopentenyl diphosphate [cytosol] + Ornithine [cytosol] + 1.73004 L-Serine [cytosol] + 7.73195 Reduced thioredoxin [cytosol] + 7.73195 UDP C9H11N2O12P2 [cytosol] + 5.82254e-11 UMP C9H11N2O9P [cytosol] → 5.82254e-11 ADP C10H12N5O10P2 [cytosol] + 7.73195 DUDP C9H11N2O11P2 [cytosol] + 9.46198 H2O [cytosol] + 4.47143e-16 H+ [extracellular space] + 1.76088e-15 Diphosphate [cytosol] + 7.73195 Oxidized thioredoxin [cytosol] + 1.73004 L-Tryptophan [cytosol] + 4.47143e-16 L-Tryptophan [extracellular space] + 2.2011e-16 Undecaprenyl diphosphate [cytosol]. Ornithine exchange, encoded by rocE [Rv2320c] and nrdZ [Rv0570] and nrdF1 [Rv1981c] and trpB [Rv1612] and trpA [Rv1613] and cmk [Rv1712].
- 51.8803 ATP C10H12N5O13P3 [cytosol] + 8.08921e-14 Farnesyl diphosphate [cytosol] + 1.5 H+ [cytosol] + 6.47136e-13 Isopentenyl diphosphate [cytosol] + Phenol phthiocerol dimycocerosate (Mtb) [cytosol] + 3.54399 Reduced thioredoxin [cytosol] + 1.5 L-Tryptophan [cytosol] + 51.8803 UMP C9H11N2O9P [cytosol] → 51.8803 ADP C10H12N5O10P2 [cytosol] + 3.54399 DUDP C9H11N2O11P2 [cytosol] + 3.54399 H2O [cytosol] + 1.5 H+ [extracellular space] + 6.47136e-13 Diphosphate [cytosol] + 3.54399 Oxidized thioredoxin [cytosol] + 1.5 L-Tryptophan [extracellular space] + 8.08921e-14 Undecaprenyl diphosphate [cytosol] + 48.3363 UDP C9H11N2O12P2 [cytosol]. EX ppdima LPAREN e RPAREN, encoded by lppX [Rv2945c] and nrdZ [Rv0570] and nrdF1 [Rv1981c] and cmk [Rv1712].
- 14.8093 ATP C10H12N5O13P3 [cytosol] + 1.04285e-13 Farnesyl diphosphate [cytosol] + 0.00200848 GTP C10H12N5O14P3 [cytosol] + 22.6363 Indole [cytosol] + 8.34276e-13 Isopentenyl diphosphate [cytosol] + L-Lactate [extracellular space] + 6.66134e-15 5-Phospho-alpha-D-ribose 1-diphosphate [cytosol] + 22.6363 L-Serine [cytosol] + 10938.4 Reduced thioredoxin [cytosol] + 10923.6 UDP C9H11N2O12P2 [cytosol] + 14.8073 UMP C9H11N2O9P [cytosol] + 0.00200848 Uridine [cytosol] + 6.66134e-15 Xanthine [cytosol] → 14.8093 ADP C10H12N5O10P2 [cytosol] + 10938.4 DUDP C9H11N2O11P2 [cytosol] + 0.00200848 GDP C10H12N5O11P2 [cytosol] + 10961 H2O [cytosol] + 0.00200848 H+ [cytosol] + 4.61354e-16 H+ [extracellular space] + 8.40938e-13 Diphosphate [cytosol] + 10938.4 Oxidized thioredoxin [cytosol] + 22.6363 L-Tryptophan [cytosol] + 4.61354e-16 L-Tryptophan [extracellular space] + 1.04285e-13 Undecaprenyl diphosphate [cytosol] + 6.66134e-15 Xanthosine 5'-phosphate [cytosol]. L-Lactate exchange, encoded by nrdZ [Rv0570] and nrdF1 [Rv1981c] and trpB [Rv1612] and trpA [Rv1613] and cmk [Rv1712].
- 8.88178e-16 C'-(3-Indolyl)-glycerol 3-phosphate [cytosol] + 51.6427 ATP C10H12N5O13P3 [cytosol] + 4.08454e-16 (E,E,E,E,E,E,E,Z,Z) Decaprenyl diphosphate [cytosol] + 3.67685 DUMP C9H11N2O8P [cytosol] + 30.4688 Farnesyl diphosphate [cytosol] + 4.88852 D-Glucose 6-phosphate [cytosol] + 0.63718 GTP C10H12N5O14P3 [cytosol] + 1.0426 H+ [cytosol] + Indole [cytosol] + 243.75 Isopentenyl diphosphate [cytosol] + 7.6125 5-Phospho-alpha-D-ribose 1-diphosphate [cytosol] + L-Serine [cytosol] + 0.634337 Sulfate [cytosol] + 4.44089e-16 L-Threonine [cytosol] + 26.8844 Reduced thioredoxin [cytosol] + 4.93396 L-Tryptophan [cytosol] + 4.88852 UDPglucose [cytosol] + 46.3287 UMP C9H11N2O9P [cytosol] + 0.0028428 Uridine [cytosol] + 16.2143 UTP C9H11N2O15P3 [cytosol] + 7.6125 Xanthine [cytosol] → 51.0084 ADP C10H12N5O10P2 [cytosol] + 0.634337 Adenosine 5'-phosphosulfate [cytosol] + 14.347 DUDP C9H11N2O11P2 [cytosol] + 16.2143 DUTP C9H11N2O14P3 [cytosol] + 8.88178e-16 Glyceraldehyde 3-phosphate [cytosol] + 0.63718 GDP C10H12N5O11P2 [cytosol] + 25.394 H2O [cytosol] + 6.93396 H+ [extracellular space] + 2.49045 Phosphate [cytosol] + 251.997 Diphosphate [cytosol] + 4.44089e-16 L-Threonine [extracellular space] + 26.8844 Oxidized thioredoxin [cytosol] + 4.03241 Alpha,alpha'-Trehalose 6-phosphate [cytosol] + 0.856111 Trehalose [cytosol] + 5.93396 L-Tryptophan [extracellular space] + 30.4688 Undecaprenyl diphosphate [cytosol] + 40.5499 UDP C9H11N2O12P2 [cytosol] + 7.6125 Xanthosine 5'-phosphate [cytosol]. ARBabc, encoded by nrdZ [Rv0570] and nrdF1 [Rv1981c] and cysD [Rv1285] and Rv1286 and Rv3737 and otsB1 [Rv2006] and otsB2 [Rv3372] and otsA [Rv3490] and trpB [Rv1612] and trpA [Rv1613] and trpB [Rv1612] and trpA [Rv1613] and Rv2361c and cmk [Rv1712].
- 23.3901 ATP C10H12N5O13P3 [cytosol] + 518.469 Farnesyl diphosphate [cytosol] + Glycine [cytosol] + 0.226815 GTP C10H12N5O14P3 [cytosol] + 0.997492 H+ [cytosol] + 5.28568 Indole [cytosol] + 4147.75 Isopentenyl diphosphate [cytosol] + 37.0708 5-Phospho-alpha-D-ribose 1-diphosphate [cytosol] + 5.28568 L-Serine [cytosol] + 0.224306 Sulfate [cytosol] + 75.2599 Reduced thioredoxin [cytosol] + 8.88178e-16 Alpha,alpha'-Trehalose 6-phosphate [cytosol] + 23.1633 UMP C9H11N2O9P [cytosol] + 0.00250825 Uridine [cytosol] + 72.6071 UTP C9H11N2O15P3 [cytosol] + 37.0708 Xanthine [cytosol] → 23.1658 ADP C10H12N5O10P2 [cytosol] + 0.224306 Adenosine 5'-phosphosulfate [cytosol] + 2.65279 DUDP C9H11N2O11P2 [cytosol] + 72.6071 DUTP C9H11N2O14P3 [cytosol] + 0.226815 GDP C10H12N5O11P2 [cytosol] + 80.3213 H2O [cytosol] + H+ [extracellular space] + 0.224306 Phosphate [cytosol] + 4185.05 Diphosphate [cytosol] + 75.2599 Oxidized thioredoxin [cytosol] + 8.88178e-16 Trehalose [cytosol] + 5.28568 L-Tryptophan [cytosol] + 2.40741e-35 L-Tryptophan [extracellular space] + 518.469 Undecaprenyl diphosphate [cytosol] + 20.513 UDP C9H11N2O12P2 [cytosol] + 37.0708 Xanthosine 5'-phosphate [cytosol]. Glycine exchange, encoded by cycA [Rv1704c] and nrdZ [Rv0570] and nrdF1 [Rv1981c] and cysD [Rv1285] and Rv1286 and otsB1 [Rv2006] and otsB2 [Rv3372] and trpB [Rv1612] and trpA [Rv1613] and cmk [Rv1712].
- 2.29627 C'-(3-Indolyl)-glycerol 3-phosphate [cytosol] + Adenine [cytosol] + 19.1901 ATP C10H12N5O13P3 [cytosol] + 9.10585 DUMP C9H11N2O8P [cytosol] + 0.5 Farnesyl diphosphate [cytosol] + 9.94652 D-Glucose 6-phosphate [cytosol] + 0.00556354 GTP C10H12N5O14P3 [cytosol] + 4 Isopentenyl diphosphate [cytosol] + 1.77636e-15 5-Phospho-alpha-D-ribose 1-diphosphate [cytosol] + 1.57369e-18 L-Serine [cytosol] + 2.05569e-12 Sulfate [cytosol] + 52.1868 Reduced thioredoxin [cytosol] + 5.68868 L-Tryptophan [cytosol] + 9.94652 UDPglucose [cytosol] + 10.0786 UMP C9H11N2O9P [cytosol] + 0.00556354 Uridine [cytosol] + 48.6429 UTP C9H11N2O15P3 [cytosol] + 1.77636e-15 Xanthine [cytosol] → 19.1901 ADP C10H12N5O10P2 [cytosol] + 2.05569e-12 Adenosine 5'-phosphosulfate [cytosol] + 12.6498 DUDP C9H11N2O11P2 [cytosol] + 48.6429 DUTP C9H11N2O14P3 [cytosol] + 2.29627 Glyceraldehyde 3-phosphate [cytosol] + 0.00556354 GDP C10H12N5O11P2 [cytosol] + 51.1868 H2O [cytosol] + 3.26341 H+ [cytosol] + 5.68868 H+ [extracellular space] + Hypoxanthine [cytosol] + 2.29627 Indole [cytosol] + Ammonium [cytosol] + 2.05575e-12 Phosphate [cytosol] + 4 Diphosphate [cytosol] + 52.1868 Oxidized thioredoxin [cytosol] + 9.94652 Alpha,alpha'-Trehalose 6-phosphate [cytosol] + 5.55112e-17 Trehalose [cytosol] + 5.68868 L-Tryptophan [extracellular space] + 0.5 Undecaprenyl diphosphate [cytosol] + 16.4867 UDP C9H11N2O12P2 [cytosol] + 1.77636e-15 Xanthosine 5'-phosphate [cytosol]. DADA, encoded by deoD [Rv3307] and deoD [Rv3307] and nrdZ [Rv0570] and nrdF1 [Rv1981c] and cysD [Rv1285] and Rv1286 and otsB1 [Rv2006] and otsB2 [Rv3372] and otsA [Rv3490] and trpB [Rv1612] and trpA [Rv1613] and trpB [Rv1612] and trpA [Rv1613] and cmk [Rv1712].
- 85.4324 ATP C10H12N5O13P3 [cytosol] + 4.25967e-14 Farnesyl diphosphate [cytosol] + 8.12 H+ [cytosol] + 32.7696 Indole [cytosol] + 3.40774e-13 Isopentenyl diphosphate [cytosol] + Phenol palmitic acid [cytosol] + 32.7696 L-Serine [cytosol] + 3.53495e-13 Reduced thioredoxin [cytosol] + 85.4324 UMP C9H11N2O9P [cytosol] → 85.4324 ADP C10H12N5O10P2 [cytosol] + 3.53495e-13 DUDP C9H11N2O11P2 [cytosol] + 32.7696 H2O [cytosol] + 8.12 H+ [extracellular space] + 3.40774e-13 Diphosphate [cytosol] + 3.53495e-13 Oxidized thioredoxin [cytosol] + 24.6496 L-Tryptophan [cytosol] + 8.12 L-Tryptophan [extracellular space] + 4.25967e-14 Undecaprenyl diphosphate [cytosol] + 85.4324 UDP C9H11N2O12P2 [cytosol]. EX phdca LPAREN e RPAREN, encoded by nrdZ [Rv0570] and nrdF1 [Rv1981c] and trpB [Rv1612] and trpA [Rv1613] and cmk [Rv1712].
- 28.125 ATP C10H12N5O13P3 [cytosol] + 1.49849e-13 Farnesyl diphosphate [cytosol] + 4.76 H+ [cytosol] + 1.19879e-12 Isopentenyl diphosphate [cytosol] + Shikimate [cytosol] + 5.97036 Reduced thioredoxin [cytosol] + 3.76 L-Tryptophan [cytosol] + 28.125 UMP C9H11N2O9P [cytosol] → 28.125 ADP C10H12N5O10P2 [cytosol] + 5.97036 DUDP C9H11N2O11P2 [cytosol] + 5.97036 H2O [cytosol] + 4.76 H+ [extracellular space] + 1.19879e-12 Diphosphate [cytosol] + 5.97036 Oxidized thioredoxin [cytosol] + 3.76 L-Tryptophan [extracellular space] + 1.49849e-13 Undecaprenyl diphosphate [cytosol] + 22.1546 UDP C9H11N2O12P2 [cytosol]. Shikimate exchange, encoded by nrdZ [Rv0570] and nrdF1 [Rv1981c] and Rv1200 and cmk [Rv1712].
- ATP C10H12N5O13P3 + 1.12362 Reduced thioredoxin + 1.12362 UDP C9H11N2O12P2 → AMP C10H12N5O7P + 1.12362 DUDP C9H11N2O11P2 + 0.12362 H2O + H+ + Diphosphate + 1.12362 Oxidized thioredoxin in the cytosol. FACOAE140, encoded by tesB1 [Rv1618] and fadD23 [Rv3826] and nrdZ [Rv0570] and nrdF1 [Rv1981c].
- 48.0927 ATP C10H12N5O13P3 [cytosol] + 6.84684e-15 Farnesyl diphosphate [cytosol] + 5.18 H+ [cytosol] + 5.47747e-14 Isopentenyl diphosphate [cytosol] + Pyruvate [cytosol] + 3.54399 Reduced thioredoxin [cytosol] + 4.18 L-Tryptophan [cytosol] + 48.0927 UMP C9H11N2O9P [cytosol] → 48.0927 ADP C10H12N5O10P2 [cytosol] + 3.54399 DUDP C9H11N2O11P2 [cytosol] + 3.54399 H2O [cytosol] + 5.18 H+ [extracellular space] + 5.47747e-14 Diphosphate [cytosol] + 3.54399 Oxidized thioredoxin [cytosol] + 4.18 L-Tryptophan [extracellular space] + 6.84684e-15 Undecaprenyl diphosphate [cytosol] + 44.5487 UDP C9H11N2O12P2 [cytosol]. Pyruvate exchange, encoded by nanT [Rv1902c] and nrdZ [Rv0570] and nrdF1 [Rv1981c] and cmk [Rv1712].
- 9.76996e-15 C'-(3-Indolyl)-glycerol 3-phosphate [cytosol] + 15.1518 ATP C10H12N5O13P3 [cytosol] + 5.02674e-16 (E,E,E,E,E,E,E,Z,Z) Decaprenyl diphosphate [cytosol] + 4.3029 DUMP C9H11N2O8P [cytosol] + 0.5 Farnesyl diphosphate [cytosol] + 1.93723 D-Glucose 6-phosphate [cytosol] + 0.493303 GTP C10H12N5O14P3 [cytosol] + 10.7789 H+ [cytosol] + 4 Isopentenyl diphosphate [cytosol] + 9.8 5-Phospho-alpha-D-ribose 1-diphosphate [cytosol] + Alpha-D-Ribose 5-phosphate [cytosol] + 1.56728e-18 L-Serine [cytosol] + 0.492418 Sulfate [cytosol] + 5.78458e-17 L-Threonine [cytosol] + 24.3007 Reduced thioredoxin [cytosol] + 14.717 L-Tryptophan [cytosol] + 1.93723 UDPglucose [cytosol] + 8.35558 UMP C9H11N2O9P [cytosol] + 0.000884757 Uridine [cytosol] + 16.2143 UTP C9H11N2O15P3 [cytosol] + 10.8 Xanthine [cytosol] → 13.6594 ADP C10H12N5O10P2 [cytosol] + AMP C10H12N5O7P [cytosol] + 0.492418 Adenosine 5'-phosphosulfate [cytosol] + 12.3893 DUDP C9H11N2O11P2 [cytosol] + 16.2143 DUTP C9H11N2O14P3 [cytosol] + 9.76996e-15 Glyceraldehyde 3-phosphate [cytosol] + 0.493303 GDP C10H12N5O11P2 [cytosol] + 22.8062 H2O [cytosol] + 14.717 H+ [extracellular space] + 9.7684e-15 Indole [cytosol] + 1.49445 Phosphate [cytosol] + 15.2924 Diphosphate [cytosol] + 5.78458e-17 L-Threonine [extracellular space] + 24.3007 Oxidized thioredoxin [cytosol] + 1.93519 Alpha,alpha'-Trehalose 6-phosphate [cytosol] + 0.00203477 Trehalose [cytosol] + 14.717 L-Tryptophan [extracellular space] + 0.5 Undecaprenyl diphosphate [cytosol] + 2.20728 UDP C9H11N2O12P2 [cytosol] + 10.8 Xanthosine 5'-phosphate [cytosol]. ACP1_FMN, encoded by sapM [Rv3310] and prsA [Rv1017c] and ribF [Rv2786c] and nrdZ [Rv0570] and nrdF1 [Rv1981c] and cysD [Rv1285] and Rv1286 and Rv3737 and otsB1 [Rv2006] and otsB2 [Rv3372] and otsA [Rv3490] and trpB [Rv1612] and trpA [Rv1613] and trpB [Rv1612] and trpA [Rv1613] and Rv2361c and cmk [Rv1712].
- 39.8787 ATP C10H12N5O13P3 [cytosol] + 7.5761e-14 Farnesyl diphosphate [cytosol] + 0.000499245 GTP C10H12N5O14P3 [cytosol] + 0.999501 H+ [cytosol] + L-Isoleucine [cytosol] + 4.24431 Indole [cytosol] + 6.06088e-13 Isopentenyl diphosphate [cytosol] + 2.47708 5-Phospho-alpha-D-ribose 1-diphosphate [cytosol] + 4.24431 L-Serine [cytosol] + 0.568275 Reduced thioredoxin [cytosol] + 39.8782 UMP C9H11N2O9P [cytosol] + 0.000499245 Uridine [cytosol] + 2.47708 Xanthine [cytosol] → 39.8787 ADP C10H12N5O10P2 [cytosol] + 0.568275 DUDP C9H11N2O11P2 [cytosol] + 0.000499245 GDP C10H12N5O11P2 [cytosol] + 4.81258 H2O [cytosol] + H+ [extracellular space] + 2.47708 Diphosphate [cytosol] + 0.568275 Oxidized thioredoxin [cytosol] + 4.24431 L-Tryptophan [cytosol] + 4.60952e-16 L-Tryptophan [extracellular space] + 7.5761e-14 Undecaprenyl diphosphate [cytosol] + 39.3104 UDP C9H11N2O12P2 [cytosol] + 2.47708 Xanthosine 5'-phosphate [cytosol]. L-Isoleucine exchange, encoded by nrdZ [Rv0570] and nrdF1 [Rv1981c] and trpB [Rv1612] and trpA [Rv1613] and cmk [Rv1712].
- 2.29627 C'-(3-Indolyl)-glycerol 3-phosphate [cytosol] + 97.7434 ATP C10H12N5O13P3 [cytosol] + 2.61356e-17 (E,E,E,E,E,E,E,Z,Z) Decaprenyl diphosphate [cytosol] + 12.311 DUMP C9H11N2O8P [cytosol] + 1 Farnesyl diphosphate [cytosol] + 1.8883 D-Glucose 6-phosphate [cytosol] + 0.00843183 GTP C10H12N5O14P3 [cytosol] + 1.79678 H2O [cytosol] + 4.71647 H+ [cytosol] + 8 Isopentenyl diphosphate [cytosol] + Nicotinamide adenine dinucleotide [cytosol] + O2 [cytosol] + L-Phenylalanine [cytosol] + 8.2625 5-Phospho-alpha-D-ribose 1-diphosphate [cytosol] + 4.05715e-16 L-Serine [cytosol] + 1.71263e-12 Sulfate [cytosol] + L-Threonine [cytosol] + 0.304636 Reduced thioredoxin [cytosol] + 5.61321 L-Tryptophan [cytosol] + 1.8883 UDPglucose [cytosol] + 85.424 UMP C9H11N2O9P [cytosol] + 0.00843183 Uridine [cytosol] + 1.40972e-11 UTP C9H11N2O15P3 [cytosol] + 8.2625 Xanthine [cytosol] → 97.7434 ADP C10H12N5O10P2 [cytosol] + 1.71263e-12 Adenosine 5'-phosphosulfate [cytosol] + CO2 [cytosol] + 12.6156 DUDP C9H11N2O11P2 [cytosol] + 1.40972e-11 DUTP C9H11N2O14P3 [cytosol] + 2.29627 Glyceraldehyde 3-phosphate [cytosol] + 0.00843183 GDP C10H12N5O11P2 [cytosol] + Hydrogen peroxide [cytosol] + 7.61321 H+ [extracellular space] + 2.29627 Indole [cytosol] + Nicotinamide adenine dinucleotide - reduced [cytosol] + Ammonium [cytosol] + 0.101413 Phosphate [cytosol] + 16.2625 Diphosphate [cytosol] + L-Threonine [extracellular space] + 0.304636 Oxidized thioredoxin [cytosol] + 1.78689 Alpha,alpha'-Trehalose 6-phosphate [cytosol] + 0.101413 Trehalose [cytosol] + 5.61321 L-Tryptophan [extracellular space] + 1 Undecaprenyl diphosphate [cytosol] + 87.0161 UDP C9H11N2O12P2 [cytosol] + 8.2625 Xanthosine 5'-phosphate [cytosol]. ALDD19xr, encoded by aldC [Rv2858c] and Rv2531c and nrdZ [Rv0570] and nrdF1 [Rv1981c] and cysD [Rv1285] and Rv1286 and Rv3737 and otsB1 [Rv2006] and otsB2 [Rv3372] and otsA [Rv3490] and trpB [Rv1612] and trpA [Rv1613] and trpB [Rv1612] and trpA [Rv1613] and Rv2361c and cmk [Rv1712].
- 61.1409 ATP C10H12N5O13P3 [cytosol] + 1.5 Farnesyl diphosphate [cytosol] + 0.000499245 GTP C10H12N5O14P3 [cytosol] + Hydrogen [cytosol] + 5.28568 Indole [cytosol] + 12 Isopentenyl diphosphate [cytosol] + 8.2625 5-Phospho-alpha-D-ribose 1-diphosphate [cytosol] + 5.28568 L-Serine [cytosol] + 6.93889e-17 Sulfate [cytosol] + 49.7665 Reduced thioredoxin [cytosol] + 61.1404 UMP C9H11N2O9P [cytosol] + 0.000499245 Uridine [cytosol] + 48.6429 UTP C9H11N2O15P3 [cytosol] + 8.2625 Xanthine [cytosol] → 61.1409 ADP C10H12N5O10P2 [cytosol] + 6.93889e-17 Adenosine 5'-phosphosulfate [cytosol] + 1.12362 DUDP C9H11N2O11P2 [cytosol] + 48.6429 DUTP C9H11N2O14P3 [cytosol] + 0.000499245 GDP C10H12N5O11P2 [cytosol] + 55.0522 H2O [cytosol] + 0.000499245 H+ [cytosol] + 4.18841e-19 H+ [extracellular space] + 6.93889e-17 Phosphate [cytosol] + 20.2625 Diphosphate [cytosol] + 49.7665 Oxidized thioredoxin [cytosol] + 5.28568 L-Tryptophan [cytosol] + 4.18841e-19 L-Tryptophan [extracellular space] + 1.5 Undecaprenyl diphosphate [cytosol] + 60.0172 UDP C9H11N2O12P2 [cytosol] + 8.2625 Xanthosine 5'-phosphate [cytosol]. H2 exchange, encoded by nrdZ [Rv0570] and nrdF1 [Rv1981c] and cysD [Rv1285] and Rv1286 and trpB [Rv1612] and trpA [Rv1613] and cmk [Rv1712].
- 2.16464 C'-(3-Indolyl)-glycerol 3-phosphate [cytosol] + 1842.1 ATP C10H12N5O13P3 [cytosol] + 3.51231e-16 (E,E,E,E,E,E,E,Z,Z) Decaprenyl diphosphate [cytosol] + 1840.59 DUMP C9H11N2O8P [cytosol] + 2 Farnesyl diphosphate [cytosol] + 7.72684 D-Glucose 6-phosphate [cytosol] + 0.513119 GTP C10H12N5O14P3 [cytosol] + 16 Isopentenyl diphosphate [cytosol] + 19.0625 5-Phospho-alpha-D-ribose 1-diphosphate [cytosol] + 3.32842e-17 L-Serine [cytosol] + 0.510839 Sulfate [cytosol] + 2.22045e-16 L-Threonine [cytosol] + 2.33523 Reduced thioredoxin [cytosol] + 0.90566 L-Tryptophan [cytosol] + 7.72684 UDPglucose [cytosol] + 0.00228007 Uridine [cytosol] + 3.55271e-15 UTP C9H11N2O15P3 [cytosol] + 19.0625 Xanthine [cytosol] → 1840.59 ADP C10H12N5O10P2 [cytosol] + AMP C10H12N5O7P [cytosol] + 0.510839 Adenosine 5'-phosphosulfate [cytosol] + 1842.92 DUDP C9H11N2O11P2 [cytosol] + 3.55271e-15 DUTP C9H11N2O14P3 [cytosol] + 2.16464 Glyceraldehyde 3-phosphate [cytosol] + 0.513119 GDP C10H12N5O11P2 [cytosol] + 0.383474 H2O [cytosol] + 7.82346 H+ [cytosol] + 0.90566 H+ [extracellular space] + 2.16464 Indole [cytosol] + 0.951752 Phosphate [cytosol] + 36.5733 Diphosphate [cytosol] + 2.22045e-16 L-Threonine [extracellular space] + 2.33523 Oxidized thioredoxin [cytosol] + 7.28593 Alpha,alpha'-Trehalose 6-phosphate [cytosol] + 0.440913 Trehalose [cytosol] + 0.90566 L-Tryptophan [extracellular space] + 2 Undecaprenyl diphosphate [cytosol] + 5.39162 UDP C9H11N2O12P2 [cytosol] + 0.00228007 UMP C9H11N2O9P [cytosol] + 19.0625 Xanthosine 5'-phosphate [cytosol]. ADNCYC, encoded by Rv2435c and Rv0805 and nrdZ [Rv0570] and nrdF1 [Rv1981c] and cysD [Rv1285] and Rv1286 and Rv3737 and otsB1 [Rv2006] and otsB2 [Rv3372] and otsA [Rv3490] and trpB [Rv1612] and trpA [Rv1613] and trpB [Rv1612] and trpA [Rv1613] and Rv2361c and cmk [Rv1712].
- 23.1658 ATP C10H12N5O13P3 [cytosol] + 6.94542e-14 Farnesyl diphosphate [cytosol] + 0.00288245 GTP C10H12N5O14P3 [cytosol] + 22.6363 Indole [cytosol] + 5.55634e-13 Isopentenyl diphosphate [cytosol] + L-Lysine [cytosol] + 10.8 5-Phospho-alpha-D-ribose 1-diphosphate [cytosol] + 22.6363 L-Serine [cytosol] + 3.55271e-13 Reduced thioredoxin [cytosol] + 23.1629 UMP C9H11N2O9P [cytosol] + 0.00288245 Uridine [cytosol] + 10.8 Xanthine [cytosol] → 23.1658 ADP C10H12N5O10P2 [cytosol] + 3.55271e-13 DUDP C9H11N2O11P2 [cytosol] + 0.00288245 GDP C10H12N5O11P2 [cytosol] + 22.6363 H2O [cytosol] + 0.00288245 H+ [cytosol] + 3.16623e-31 H+ [extracellular space] + 10.8 Diphosphate [cytosol] + 3.55271e-13 Oxidized thioredoxin [cytosol] + 22.6363 L-Tryptophan [cytosol] + 3.16623e-31 L-Tryptophan [extracellular space] + 6.94542e-14 Undecaprenyl diphosphate [cytosol] + 23.1658 UDP C9H11N2O12P2 [cytosol] + 10.8 Xanthosine 5'-phosphate [cytosol]. L-Lysine exchange, encoded by rocE [Rv2320c] and nrdZ [Rv0570] and nrdF1 [Rv1981c] and trpB [Rv1612] and trpA [Rv1613] and cmk [Rv1712].
- 57.6319 ATP C10H12N5O13P3 [cytosol] + 8.83655e-14 Farnesyl diphosphate [cytosol] + 6 H+ [cytosol] + 7.06924e-13 Isopentenyl diphosphate [cytosol] + Propionate (n-C3:0) [cytosol] + 5.07915 Reduced thioredoxin [cytosol] + 6 L-Tryptophan [cytosol] + 57.6319 UMP C9H11N2O9P [cytosol] → 57.6319 ADP C10H12N5O10P2 [cytosol] + 5.07915 DUDP C9H11N2O11P2 [cytosol] + 5.07915 H2O [cytosol] + 6 H+ [extracellular space] + 7.06924e-13 Diphosphate [cytosol] + 5.07915 Oxidized thioredoxin [cytosol] + 6 L-Tryptophan [extracellular space] + 8.83655e-14 Undecaprenyl diphosphate [cytosol] + 52.5528 UDP C9H11N2O12P2 [cytosol]. Propionate exchange, encoded by nrdZ [Rv0570] and nrdF1 [Rv1981c] and cmk [Rv1712].
- 53.9102 ATP C10H12N5O13P3 [cytosol] + 2.46212e-14 Farnesyl diphosphate [cytosol] + 0.00505939 GTP C10H12N5O14P3 [cytosol] + 0.994941 H+ [cytosol] + 5.65908 Indole [cytosol] + 1.96969e-13 Isopentenyl diphosphate [cytosol] + L-Malate [cytosol] + 5.65908 L-Serine [cytosol] + 3.09839 Reduced thioredoxin [cytosol] + 53.9051 UMP C9H11N2O9P [cytosol] + 0.00505939 Uridine [cytosol] → 53.9102 ADP C10H12N5O10P2 [cytosol] + 3.09839 DUDP C9H11N2O11P2 [cytosol] + 0.00505939 GDP C10H12N5O11P2 [cytosol] + 8.75747 H2O [cytosol] + H+ [extracellular space] + 1.96969e-13 Diphosphate [cytosol] + 3.09839 Oxidized thioredoxin [cytosol] + 5.65908 L-Tryptophan [cytosol] + 1.28606e-20 L-Tryptophan [extracellular space] + 2.46212e-14 Undecaprenyl diphosphate [cytosol] + 50.8118 UDP C9H11N2O12P2 [cytosol]. L-Malate exchange, encoded by dctA [Rv2443] and nrdZ [Rv0570] and nrdF1 [Rv1981c] and trpB [Rv1612] and trpA [Rv1613] and cmk [Rv1712].
- 2-Oxoglutarate [cytosol] + 14.8093 ATP C10H12N5O13P3 [cytosol] + 4.1871e-14 Farnesyl diphosphate [cytosol] + GTP C10H12N5O14P3 [cytosol] + H+ [cytosol] + 11.3182 Indole [cytosol] + 3.34968e-13 Isopentenyl diphosphate [cytosol] + 11.8 5-Phospho-alpha-D-ribose 1-diphosphate [cytosol] + 11.3182 L-Serine [cytosol] + 17.9106 Reduced thioredoxin [cytosol] + 13.8093 UMP C9H11N2O9P [cytosol] + Uridine [cytosol] + 16.2143 UTP C9H11N2O15P3 [cytosol] + 11.8 Xanthine [cytosol] → 14.8093 ADP C10H12N5O10P2 [cytosol] + CO2 [cytosol] + 1.69631 DUDP C9H11N2O11P2 [cytosol] + 16.2143 DUTP C9H11N2O14P3 [cytosol] + GDP C10H12N5O11P2 [cytosol] + L-Glutamate [cytosol] + 29.2288 H2O [cytosol] + H+ [extracellular space] + 11.8 Diphosphate [cytosol] + 17.9106 Oxidized thioredoxin [cytosol] + 9.31816 L-Tryptophan [cytosol] + L-Tryptophan [extracellular space] + 4.1871e-14 Undecaprenyl diphosphate [cytosol] + 13.113 UDP C9H11N2O12P2 [cytosol] + 11.8 Xanthosine 5'-phosphate [cytosol]. EX_id3acald_e, encoded by pdc [Rv0853c] and nrdZ [Rv0570] and nrdF1 [Rv1981c] and trpB [Rv1612] and trpA [Rv1613] and cmk [Rv1712].
- 14.8093 ATP C10H12N5O13P3 [cytosol] + 4.11135e-14 Farnesyl diphosphate [cytosol] + 0.00531425 GTP C10H12N5O14P3 [cytosol] + 1.99469 H+ [cytosol] + L-Histidine [cytosol] + 6.02034 Indole [cytosol] + 3.28908e-13 Isopentenyl diphosphate [cytosol] + 9.53125 5-Phospho-alpha-D-ribose 1-diphosphate [cytosol] + 6.02034 L-Serine [cytosol] + 41.2335 Reduced thioredoxin [cytosol] + 14.804 UMP C9H11N2O9P [cytosol] + 0.00531425 Uridine [cytosol] + 39.9071 UTP C9H11N2O15P3 [cytosol] + 9.53125 Xanthine [cytosol] → 14.8093 ADP C10H12N5O10P2 [cytosol] + 1.3264 DUDP C9H11N2O11P2 [cytosol] + 39.9071 DUTP C9H11N2O14P3 [cytosol] + 0.00531425 GDP C10H12N5O11P2 [cytosol] + 47.2539 H2O [cytosol] + 2 H+ [extracellular space] + 9.53125 Diphosphate [cytosol] + 41.2335 Oxidized thioredoxin [cytosol] + 5.02034 L-Tryptophan [cytosol] + L-Tryptophan [extracellular space] + 4.11135e-14 Undecaprenyl diphosphate [cytosol] + 13.4829 UDP C9H11N2O12P2 [cytosol] + 9.53125 Xanthosine 5'-phosphate [cytosol]. L-Histidine exchange, encoded by nrdZ [Rv0570] and nrdF1 [Rv1981c] and trpB [Rv1612] and trpA [Rv1613] and cmk [Rv1712].
- 23.6417 ATP C10H12N5O13P3 [cytosol] + 6.94542e-14 Farnesyl diphosphate [cytosol] + 0.00505939 GTP C10H12N5O14P3 [cytosol] + 0.994941 H+ [cytosol] + 22.6363 Indole [cytosol] + 5.55634e-13 Isopentenyl diphosphate [cytosol] + L-Leucine [cytosol] + 9.37083 5-Phospho-alpha-D-ribose 1-diphosphate [cytosol] + 22.6363 L-Serine [cytosol] + 0.304636 Reduced thioredoxin [cytosol] + 23.6366 UMP C9H11N2O9P [cytosol] + 0.00505939 Uridine [cytosol] + 9.37083 Xanthine [cytosol] → 23.6417 ADP C10H12N5O10P2 [cytosol] + 0.304636 DUDP C9H11N2O11P2 [cytosol] + 0.00505939 GDP C10H12N5O11P2 [cytosol] + 22.9409 H2O [cytosol] + H+ [extracellular space] + 9.37083 Diphosphate [cytosol] + 0.304636 Oxidized thioredoxin [cytosol] + 22.6363 L-Tryptophan [cytosol] + 1.26681e-18 L-Tryptophan [extracellular space] + 6.94542e-14 Undecaprenyl diphosphate [cytosol] + 23.337 UDP C9H11N2O12P2 [cytosol] + 9.37083 Xanthosine 5'-phosphate [cytosol]. L-Leucine exchange, encoded by nrdZ [Rv0570] and nrdF1 [Rv1981c] and trpB [Rv1612] and trpA [Rv1613] and cmk [Rv1712].